One subsystem of . (ModelSEED/MicrobiomeNotebooks), a genome-scale metabolic model of Blautia obeum ATCC 29174: 5 reactions and 1 gene.
The model file names no subsystems; reactions are grouped by the subsystem or pathway that their identifiers have in BiGG, VMH, KEGG or MetaCyc, so a group may be only a fragment of its pathway.

- H+ + 4-Carboxymuconolactone -> CO2 + 3-oxoadipate-enol-lactone in the cytosol. 4-Carboxymuconolactone carboxy-lyase (EC 4.1.1.44), encoded by ADFNDI_05285.
- Acetyl-CoA + Glutaryl-CoA -> CoA + 3-Ketopimelyl-CoA in the cytosol. dicarboxylate 3oxoacyl-coa thiolase (c7:0) (EC 2.3.1.-), no gene assigned.
- 3-Ketopimelyl-CoA + NADH + H+ -> 3-Hydroxypimelyl-CoA + NAD in the cytosol. 3-hydroxypimeloyl-CoA:NAD+ oxidoreductase (EC 1.1.1.259), no gene assigned.
- 3-Hydroxypimelyl-CoA -> 6-Carboxyhex-2-enoyl-CoA + H2O in the cytosol. dicarboxylate enoyl-coa hydratase (c7:0) (EC 4.2.1.-), no gene assigned.
- NADH + 6-Carboxyhex-2-enoyl-CoA -> NAD + Pimeloyl-CoA in the cytosol. pimeloyl-CoA:NAD+ oxidoreductase (EC 1.3.1.62), no gene assigned.

Subsystem: Benzoate degradation